Biosynthesis of cofactors - Salmonella enterica subsp. enterica serovar Cubana (part 1 of 2)
KEGG pathway seec01240
Organism: Salmonella enterica subsp. enterica serovar Cubana (Prokaryotes > Bacteria > Enterobacteria > Salmonella)
Genes are placed on KEGG's reference pathway by orthology. The organism may not use every step.
Class: Pathway map

Heme biosynthesis, plants and bacteria, glutamate => heme (module M00121, complete in this genome):
(1) L-Glutamate => L-Glutamyl-tRNA(Glu). tRNA(Glu) + L-Glutamate + ATP <=> L-Glutamyl-tRNA(Glu) + Diphosphate + AMP (R05578, EC 6.1.1.17). Catalysed by glutamyl-tRNA synthetase: gltX (CFSAN002050_19015).
(2) L-Glutamyl-tRNA(Glu) => (S)-4-Amino-5-oxopentanoate. L-Glutamyl-tRNA(Glu) + NADPH + H+ <=> (S)-4-Amino-5-oxopentanoate + tRNA(Glu) + NADP+ (R04109, EC 1.2.1.70). Catalysed by glutamyl-tRNA reductase: hemA (CFSAN002050_15355).
(3) (S)-4-Amino-5-oxopentanoate => 5-Aminolevulinate. 5-Aminolevulinate <=> (S)-4-Amino-5-oxopentanoate (R02272, EC 5.4.3.8). Catalysed by glutamate-1-semialdehyde 2,1-aminomutase: CFSAN002050_07545.
(4) 5-Aminolevulinate => Porphobilinogen. 2 5-Aminolevulinate <=> Porphobilinogen + 2 H2O (R00036, EC 4.2.1.24). Catalysed by porphobilinogen synthase: CFSAN002050_08450.
(5) Porphobilinogen => Hydroxymethylbilane. 4 Porphobilinogen + H2O <=> Hydroxymethylbilane + 4 Ammonia (R00084, EC 2.5.1.61). Catalysed by hydroxymethylbilane synthase: hemC (CFSAN002050_02575).
(6) Hydroxymethylbilane => Uroporphyrinogen III. Hydroxymethylbilane <=> Uroporphyrinogen III + H2O (R03165, EC 4.2.1.75). Catalysed by uroporphyrinogen-III synthase: hemD (CFSAN002050_02570).
(7) Uroporphyrinogen III => Coproporphyrinogen III. Uroporphyrinogen III <=> Coproporphyrinogen III + 4 CO2 (R03197, EC 4.1.1.37). Catalysed by uroporphyrinogen decarboxylase: hemE (CFSAN002050_03650).
(8) Coproporphyrinogen III => Protoporphyrinogen IX. Coproporphyrinogen III + Oxygen <=> Protoporphyrinogen IX + 2 CO2 + 2 H2O (R03220, EC 1.3.3.3). Catalysed by coproporphyrinogen III oxidase: CFSAN002050_19205. Alternatively: Coproporphyrinogen III + 2 S-Adenosyl-L-methionine <=> Protoporphyrinogen IX + 2 CO2 + 2 L-Methionine + 2 5'-Deoxyadenosine (R06895, EC 1.3.98.3). Catalysed by oxygen-independent coproporphyrinogen III oxidase: CFSAN002050_02895, CFSAN002050_02930.
(9) Protoporphyrinogen IX => Protoporphyrin. Protoporphyrinogen IX + 3 Quinone <=> Protoporphyrin + 3 Hydroquinone (R09489, EC 1.3.5.3). Catalysed by menaquinone-dependent protoporphyrinogen oxidase: hemG (CFSAN002050_02815).
(10) Protoporphyrin => Heme. Protoporphyrin + Fe2+ <=> Heme + 2 H+ (R00310, EC 4.98.1.1). Catalysed by protoporphyrin/coproporphyrin ferrochelatase: CFSAN002050_09050.

Cobalamin biosynthesis, cobyrinate a,c-diamide => cobalamin (module M00122, complete in this genome):
(1) Cob(II)yrinate a,c diamide => Adenosyl cobyrinate a,c diamide. 2 ATP + 2 Cob(II)yrinate a,c diamide + [Reduced NADPH---hemoprotein reductase] <=> 2 Triphosphate + 2 Adenosyl cobyrinate a,c diamide + [Oxidized NADPH---hemoprotein reductase] (R12184, EC 2.5.1.17). Catalysed by cob(I)alamin adenosyltransferase: CFSAN002050_15060.
(2) Adenosyl cobyrinate a,c diamide => Adenosyl cobyrinate hexaamide. Adenosyl cobyrinate a,c diamide + 4 L-Glutamine + 4 ATP + 4 H2O <=> Adenosyl cobyrinate hexaamide + 4 L-Glutamate + 4 Orthophosphate + 4 ADP (R05225, EC 6.3.5.10). Catalysed by adenosylcobyric acid synthase: CFSAN002050_17055.
(3) Adenosyl cobyrinate hexaamide => Adenosyl cobinamide. ATP + Adenosyl cobyrinate hexaamide + (R)-1-Aminopropan-2-ol <=> ADP + Orthophosphate + Adenosyl cobinamide (R07302, EC 6.3.1.10). Catalysed by adenosylcobinamide-phosphate synthase: CFSAN002050_17130.
(4) Adenosyl cobinamide => Adenosyl cobinamide phosphate. Adenosyl cobinamide + ATP <=> Adenosyl cobinamide phosphate + ADP (R05221, EC 2.7.1.156). Catalysed by adenosylcobinamide kinase / adenosylcobinamide-phosphate guanylyltransferase: cobU (CFSAN002050_17050). Alternatively: Adenosyl cobinamide + GTP <=> Adenosyl cobinamide phosphate + GDP (R06558, EC 2.7.1.156). Catalysed by adenosylcobinamide kinase / adenosylcobinamide-phosphate guanylyltransferase: cobU.
Alternative to steps 3-4: Adenosyl cobyrinate hexaamide => Adenosyl cobinamide phosphate. Adenosyl cobyrinate hexaamide + D-1-Aminopropan-2-ol O-phosphate + ATP <=> Adenosyl cobinamide phosphate + ADP + Orthophosphate (R06529, EC 6.3.1.10). Catalysed by adenosylcobinamide-phosphate synthase: CFSAN002050_17130.
(5) Adenosyl cobinamide phosphate => Adenosine-GDP-cobinamide. Adenosyl cobinamide phosphate + GTP <=> Adenosine-GDP-cobinamide + Diphosphate (R05222, EC 2.7.7.62). Catalysed by adenosylcobinamide kinase / adenosylcobinamide-phosphate guanylyltransferase: cobU.
(6) New starting compound: Dimethylbenzimidazole => N1-(5-Phospho-alpha-D-ribosyl)-5,6-dimethylbenzimidazole. Nicotinate D-ribonucleotide + Dimethylbenzimidazole <=> Nicotinate + N1-(5-Phospho-alpha-D-ribosyl)-5,6-dimethylbenzimidazole + H+ (R04148, EC 2.4.2.21). Catalysed by nicotinate-nucleotide--dimethylbenzimidazole phosphoribosyltransferase: cobT (CFSAN002050_17040).
(7) N1-(5-Phospho-alpha-D-ribosyl)-5,6-dimethylbenzimidazole => alpha-Ribazole. N1-(5-Phospho-alpha-D-ribosyl)-5,6-dimethylbenzimidazole + H2O <=> alpha-Ribazole + Orthophosphate (R04594, EC 3.1.3.73). Catalysed by alpha-ribazole phosphatase: CFSAN002050_09830.
(8) Adenosine-GDP-cobinamide + alpha-Ribazole => Cobamide coenzyme. Cobamide coenzyme + GMP <=> Adenosine-GDP-cobinamide + alpha-Ribazole (R05223, EC 2.7.8.26). Catalysed by adenosylcobinamide-GDP ribazoletransferase: cobS (CFSAN002050_17045).

Pimeloyl-ACP biosynthesis, BioC-BioH pathway, malonyl-ACP => pimeloyl-ACP (module M00572, complete in this genome):
(1) Malonyl-[acyl-carrier protein] => Malonyl-[acp] methyl ester. S-Adenosyl-L-methionine + Malonyl-[acyl-carrier protein] <=> S-Adenosyl-L-homocysteine + Malonyl-[acp] methyl ester (R09543, EC 2.1.1.197). Catalysed by malonyl-CoA O-methyltransferase: CFSAN002050_10535.
(2) Malonyl-[acp] methyl ester => 3-Ketoglutaryl-[acp] methyl ester. Malonyl-[acp] methyl ester + Malonyl-[acyl-carrier protein] <=> 3-Ketoglutaryl-[acp] methyl ester + CO2 + Acyl-carrier protein (R10115, EC 2.3.1.179, 2.3.1.41). Catalysed by 3-oxoacyl-[acyl-carrier-protein] synthase I: CFSAN002050_18820; 3-oxoacyl-[acyl-carrier-protein] synthase II: CFSAN002050_12375.
(3) 3-Ketoglutaryl-[acp] methyl ester => 3-Hydroxyglutaryl-[acp] methyl ester. 3-Ketoglutaryl-[acp] methyl ester + NADPH + H+ <=> 3-Hydroxyglutaryl-[acp] methyl ester + NADP+ (R10116, EC 1.1.1.100). Catalysed by 3-oxoacyl-[acyl-carrier protein] reductase: fabG (CFSAN002050_12365).
(4) 3-Hydroxyglutaryl-[acp] methyl ester => Enoylglutaryl-[acp] methyl ester. 3-Hydroxyglutaryl-[acp] methyl ester <=> Enoylglutaryl-[acp] methyl ester + H2O (R10117, EC 4.2.1.59). Catalysed by 3-hydroxyacyl-[acyl-carrier-protein] dehydratase: CFSAN002050_07675.
(5) Enoylglutaryl-[acp] methyl ester => Glutaryl-[acp] methyl ester. Enoylglutaryl-[acp] methyl ester + NADPH + H+ <=> Glutaryl-[acp] methyl ester + NADP+ (R10118, EC 1.3.1.10). Catalysed by enoyl-[acyl-carrier protein] reductase I: CFSAN002050_14955.
(6) Glutaryl-[acp] methyl ester => 3-Ketopimeloyl-[acp] methyl ester. Glutaryl-[acp] methyl ester + Malonyl-[acyl-carrier protein] <=> 3-Ketopimeloyl-[acp] methyl ester + CO2 + Acyl-carrier protein (R10119, EC 2.3.1.179, 2.3.1.41). Catalysed by 3-oxoacyl-[acyl-carrier-protein] synthase I: CFSAN002050_18820; 3-oxoacyl-[acyl-carrier-protein] synthase II: CFSAN002050_12375.
(7) 3-Ketopimeloyl-[acp] methyl ester => 3-Hydroxypimeloyl-[acp] methyl ester. 3-Ketopimeloyl-[acp] methyl ester + NADPH + H+ <=> 3-Hydroxypimeloyl-[acp] methyl ester + NADP+ (R10120, EC 1.1.1.100). Catalysed by 3-oxoacyl-[acyl-carrier protein] reductase: fabG.
(8) 3-Hydroxypimeloyl-[acp] methyl ester => Enoylpimeloyl-[acp] methyl ester. 3-Hydroxypimeloyl-[acp] methyl ester <=> Enoylpimeloyl-[acp] methyl ester + H2O (R10121, EC 4.2.1.59). Catalysed by 3-hydroxyacyl-[acyl-carrier-protein] dehydratase: CFSAN002050_07675.
(9) Enoylpimeloyl-[acp] methyl ester => Pimeloyl-[acyl-carrier protein] methyl ester. Enoylpimeloyl-[acp] methyl ester + NADPH + H+ <=> Pimeloyl-[acyl-carrier protein] methyl ester + NADP+ (R10122, EC 1.3.1.10). Catalysed by enoyl-[acyl-carrier protein] reductase I: CFSAN002050_14955.
(10) Pimeloyl-[acyl-carrier protein] methyl ester => Pimeloyl-[acyl-carrier protein]. Pimeloyl-[acyl-carrier protein] methyl ester + H2O <=> Pimeloyl-[acyl-carrier protein] + Methanol (R09725, EC 3.1.1.85). Catalysed by pimeloyl-[acyl-carrier protein] methyl ester esterase: CFSAN002050_24505.

Riboflavin biosynthesis, plants and bacteria, GTP => riboflavin/FMN/FAD (module M00125, complete in this genome):
(1) GTP => 2,5-Diamino-6-(5-phospho-D-ribosylamino)pyrimidin-4(3H)-one. GTP + 4 H2O <=> Formate + 2,5-Diamino-6-(5-phospho-D-ribosylamino)pyrimidin-4(3H)-one + 2 Orthophosphate (R00425, EC 3.5.4.25). Catalysed by GTP cyclohydrolase II: ribA (CFSAN002050_15015).
(2) 2,5-Diamino-6-(5-phospho-D-ribosylamino)pyrimidin-4(3H)-one => 5-Amino-6-(5'-phosphoribosylamino)uracil. 2,5-Diamino-6-(5-phospho-D-ribosylamino)pyrimidin-4(3H)-one + H2O <=> 5-Amino-6-(5'-phosphoribosylamino)uracil + Ammonia (R03459, EC 3.5.4.26). Catalysed by diaminohydroxyphosphoribosylaminopyrimidine deaminase / 5-amino-6-(5-phosphoribosylamino)uracil reductase: ribD (CFSAN002050_08680).
(3) 5-Amino-6-(5'-phosphoribosylamino)uracil => 5-Amino-6-(5'-phospho-D-ribitylamino)uracil. 5-Amino-6-(5'-phospho-D-ribitylamino)uracil + NADP+ <=> 5-Amino-6-(5'-phosphoribosylamino)uracil + NADPH + H+ (R03458, EC 1.1.1.193). Catalysed by diaminohydroxyphosphoribosylaminopyrimidine deaminase / 5-amino-6-(5-phosphoribosylamino)uracil reductase: ribD.
(4) 5-Amino-6-(5'-phospho-D-ribitylamino)uracil => 5-Amino-6-(1-D-ribitylamino)uracil. 5-Amino-6-(5'-phospho-D-ribitylamino)uracil + H2O <=> 5-Amino-6-(1-D-ribitylamino)uracil + Orthophosphate (R07280, EC 3.1.3.104). Catalysed by FMN hydrolase / 5-amino-6-(5-phospho-D-ribitylamino)uracil phosphatase: CFSAN002050_10885; FMN hydrolase / 5-amino-6-(5-phospho-D-ribitylamino)uracil phosphatase: CFSAN002050_02630.
(5) New starting compound: D-Ribulose 5-phosphate => L-3,4-Dihydroxybutan-2-one 4-phosphate. D-Ribulose 5-phosphate <=> L-3,4-Dihydroxybutan-2-one 4-phosphate + Formate (R07281, EC 4.1.99.12). Catalysed by 3,4-dihydroxy 2-butanone 4-phosphate synthase: ribB (CFSAN002050_22960).
(6) 5-Amino-6-(1-D-ribitylamino)uracil + L-3,4-Dihydroxybutan-2-one 4-phosphate => 6,7-Dimethyl-8-(D-ribityl)lumazine. 5-Amino-6-(1-D-ribitylamino)uracil + L-3,4-Dihydroxybutan-2-one 4-phosphate <=> 6,7-Dimethyl-8-(D-ribityl)lumazine + 2 H2O + Orthophosphate (R04457, EC 2.5.1.78). Catalysed by 6,7-dimethyl-8-ribityllumazine synthase: ribH (CFSAN002050_08685).
(7) 6,7-Dimethyl-8-(D-ribityl)lumazine => Riboflavin. 2 6,7-Dimethyl-8-(D-ribityl)lumazine <=> Riboflavin + 5-Amino-6-(1-D-ribitylamino)uracil (R00066, EC 2.5.1.9). Catalysed by riboflavin synthase: CFSAN002050_13525.
(8) Riboflavin => FMN. ATP + Riboflavin <=> ADP + FMN (R00549, EC 2.7.1.26). Catalysed by riboflavin kinase / FMN adenylyltransferase: CFSAN002050_06680.
(9) FMN => FAD. ATP + FMN <=> Diphosphate + FAD (R00161, EC 2.7.7.2). Catalysed by riboflavin kinase / FMN adenylyltransferase: CFSAN002050_06680.

Menaquinone biosynthesis, chorismate (+ polyprenyl-PP) => menaquinol (module M00116, complete in this genome):
(1) Chorismate <=> Isochorismate (R01717, EC 5.4.4.2). Catalysed by menaquinone-specific isochorismate synthase: CFSAN002050_18475.
(2) Isochorismate => 2-Succinyl-5-enolpyruvyl-6-hydroxy-3-cyclohexene-1-carboxylate. Isochorismate + 2-Oxoglutarate <=> 2-Succinyl-5-enolpyruvyl-6-hydroxy-3-cyclohexene-1-carboxylate + CO2 (R08165, EC 2.2.1.9). Catalysed by 2-succinyl-5-enolpyruvyl-6-hydroxy-3-cyclohexene-1-carboxylate synthase: CFSAN002050_18470.
(3) 2-Succinyl-5-enolpyruvyl-6-hydroxy-3-cyclohexene-1-carboxylate => (1R,6R)-6-Hydroxy-2-succinylcyclohexa-2,4-diene-1-carboxylate. 2-Succinyl-5-enolpyruvyl-6-hydroxy-3-cyclohexene-1-carboxylate <=> (1R,6R)-6-Hydroxy-2-succinylcyclohexa-2,4-diene-1-carboxylate + Pyruvate (R08166, EC 4.2.99.20). Catalysed by 2-succinyl-6-hydroxy-2,4-cyclohexadiene-1-carboxylate synthase: CFSAN002050_18465.
(4) (1R,6R)-6-Hydroxy-2-succinylcyclohexa-2,4-diene-1-carboxylate => 2-Succinylbenzoate. 2-Succinylbenzoate + H2O <=> (1R,6R)-6-Hydroxy-2-succinylcyclohexa-2,4-diene-1-carboxylate (R04031, EC 4.2.1.113). Catalysed by o-succinylbenzoate synthase: CFSAN002050_18455.
(5) 2-Succinylbenzoate => 2-Succinylbenzoyl-CoA. ATP + 2-Succinylbenzoate + CoA <=> AMP + Diphosphate + 2-Succinylbenzoyl-CoA (R04030, EC 6.2.1.26). Catalysed by o-succinylbenzoate---CoA ligase: CFSAN002050_18450.
(6) 2-Succinylbenzoyl-CoA => 1,4-Dihydroxy-2-naphthoyl-CoA. 2-Succinylbenzoyl-CoA <=> 1,4-Dihydroxy-2-naphthoyl-CoA + H2O (R07263, EC 4.1.3.36). Catalysed by naphthoate synthase: CFSAN002050_18460.
(7) 1,4-Dihydroxy-2-naphthoyl-CoA => 1,4-Dihydroxy-2-naphthoate. 1,4-Dihydroxy-2-naphthoyl-CoA + H2O <=> 1,4-Dihydroxy-2-naphthoate + CoA (R07262, EC 3.1.2.28). Catalysed by 1,4-dihydroxy-2-naphthoyl-CoA hydrolase: CFSAN002050_13215.
(8) 1,4-Dihydroxy-2-naphthoate + all-trans-Polyprenyl diphosphate => Demethylmenaquinol. all-trans-Polyprenyl diphosphate + 1,4-Dihydroxy-2-naphthoate <=> Demethylmenaquinol + Diphosphate + CO2 (R10757, EC 2.5.1.74). Catalysed by 1,4-dihydroxy-2-naphthoate polyprenyltransferase: CFSAN002050_03290.
(9) Demethylmenaquinol => Menaquinol. Demethylmenaquinol + S-Adenosyl-L-methionine <=> Menaquinol + S-Adenosyl-L-homocysteine (R09736, EC 2.1.1.163). Catalysed by demethylmenaquinone methyltransferase / 2-methoxy-6-polyprenyl-1,4-benzoquinol methylase: ubiE (CFSAN002050_02735).

Ubiquinone biosynthesis, prokaryotes, chorismate (+ polyprenyl-PP) => ubiquinol (module M00117, complete in this genome):
(1) Chorismate <=> 4-Hydroxybenzoate. 4-Hydroxybenzoate + Pyruvate <=> Chorismate (R01302, EC 4.1.3.40). Catalysed by chorismate lyase: ubiC (CFSAN002050_03995).
(2) 4-Hydroxybenzoate + all-trans-Polyprenyl diphosphate => 4-Hydroxy-3-polyprenylbenzoate. all-trans-Polyprenyl diphosphate + 4-Hydroxybenzoate <=> 4-Hydroxy-3-polyprenylbenzoate + Diphosphate (R05000, EC 2.5.1.39). Catalysed by 4-hydroxybenzoate polyprenyltransferase: ubiA (CFSAN002050_04000).
(3) 4-Hydroxy-3-polyprenylbenzoate => 2-Polyprenylphenol. 2-Polyprenylphenol + CO2 <=> 4-Hydroxy-3-polyprenylbenzoate (R04985, EC 4.1.1.98). Catalysed by 4-hydroxy-3-polyprenylbenzoate decarboxylase: CFSAN002050_02775; flavin prenyltransferase: CFSAN002050_18710, CFSAN002050_20920.
(4) 2-Polyprenylphenol => 2-Polyprenyl-6-hydroxyphenol. 2-Polyprenylphenol + NADPH + H+ + Oxygen <=> 2-Polyprenyl-6-hydroxyphenol + NADP+ + H2O (R08768, EC 1.14.13.240). Catalysed by 2-polyprenylphenol 6-hydroxylase: CFSAN002050_21635.
(5) 2-Polyprenyl-6-hydroxyphenol => 2-Polyprenyl-6-methoxyphenol. 2-Polyprenyl-6-hydroxyphenol + S-Adenosyl-L-methionine <=> 2-Polyprenyl-6-methoxyphenol + S-Adenosyl-L-homocysteine (R08769, EC 2.1.1.222). Catalysed by 2-polyprenyl-6-hydroxyphenyl methylase / 3-demethylubiquinone-9 3-methyltransferase: CFSAN002050_18305.
(6) 2-Polyprenyl-6-methoxyphenol => 2-Methoxy-6-all-trans-polyprenyl-1,4-benzoquinol. 2-Polyprenyl-6-methoxyphenol + Oxygen <=> 2-Methoxy-6-all-trans-polyprenyl-1,4-benzoquinol + H2O (R12658, EC 1.14.13.-). Catalysed by 2-octaprenyl-6-methoxyphenol hydroxylase: CFSAN002050_21640.
(7) 2-Methoxy-6-all-trans-polyprenyl-1,4-benzoquinol => 5-Methoxy-2-methyl-3-(all-trans-polyprenyl)benzene-1,4-diol. S-Adenosyl-L-methionine + 2-Methoxy-6-all-trans-polyprenyl-1,4-benzoquinol <=> S-Adenosyl-L-homocysteine + 5-Methoxy-2-methyl-3-(all-trans-polyprenyl)benzene-1,4-diol (R09737, EC 2.1.1.201). Catalysed by demethylmenaquinone methyltransferase / 2-methoxy-6-polyprenyl-1,4-benzoquinol methylase: ubiE.
(8) 5-Methoxy-2-methyl-3-(all-trans-polyprenyl)benzene-1,4-diol => 3-Demethylubiquinol. 5-Methoxy-2-methyl-3-(all-trans-polyprenyl)benzene-1,4-diol + Reduced acceptor + Oxygen <=> 3-Demethylubiquinol + Acceptor + H2O (R12067, EC 1.14.99.60). Catalysed by 3-demethoxyubiquinol 3-hydroxylase: ubiF (CFSAN002050_09970).
(9) 3-Demethylubiquinol => Ubiquinol. S-Adenosyl-L-methionine + 3-Demethylubiquinol <=> S-Adenosyl-L-homocysteine + Ubiquinol (R12657, EC 2.1.1.64). Catalysed by 2-polyprenyl-6-hydroxyphenyl methylase / 3-demethylubiquinone-9 3-methyltransferase: CFSAN002050_18305.

Thiamine biosynthesis, prokaryotes, AIR (+ DXP/tyrosine) => TMP/TPP (module M00127, complete in this genome):
(1) Sulfur-carrier protein => Adenylyl-[sulfur-carrier protein]. Sulfur-carrier protein + ATP <=> Adenylyl-[sulfur-carrier protein] + Diphosphate (R07459, EC 2.7.7.73). Catalysed by sulfur carrier protein ThiS adenylyltransferase: CFSAN002050_03625.
(2) Adenylyl-[sulfur-carrier protein] => Thiocarboxy-[sulfur-carrier protein]. [Enzyme]-S-sulfanylcysteine + Adenylyl-[sulfur-carrier protein] + Reduced acceptor <=> AMP + Thiocarboxy-[sulfur-carrier protein] + [Enzyme]-cysteine + Acceptor (R07461, EC 2.8.1.4). Catalysed by tRNA uracil 4-sulfurtransferase: CFSAN002050_08725.
(3) New starting compound: L-Tyrosine => Iminoglycine. L-Tyrosine + S-Adenosyl-L-methionine + Reduced acceptor <=> Iminoglycine + 4-Cresol + 5'-Deoxyadenosine + L-Methionine + Acceptor (R10246, EC 4.1.99.19). Catalysed by 2-iminoacetate synthase: thiH (CFSAN002050_03610).
(4) 1-Deoxy-D-xylulose 5-phosphate + Iminoglycine + Thiocarboxy-[sulfur-carrier protein] => 2-[(2R,5Z)-2-Carboxy-4-methylthiazol-5(2H)-ylidene]ethyl phosphate. 1-Deoxy-D-xylulose 5-phosphate + Iminoglycine + Thiocarboxy-[sulfur-carrier protein] <=> 2-[(2R,5Z)-2-Carboxy-4-methylthiazol-5(2H)-ylidene]ethyl phosphate + Sulfur-carrier protein + 2 H2O (R10247, EC 2.8.1.10). Catalysed by thiazole synthase: CFSAN002050_03615.
(5) 2-[(2R,5Z)-2-Carboxy-4-methylthiazol-5(2H)-ylidene]ethyl phosphate => 2-(2-Carboxy-4-methylthiazol-5-yl)ethyl phosphate. Reaction R09977. No gene is listed for this step.
(6) New starting compound: Aminoimidazole ribotide => 4-Amino-2-methyl-5-(phosphooxymethyl)pyrimidine. Aminoimidazole ribotide + S-Adenosyl-L-methionine <=> 4-Amino-2-methyl-5-(phosphooxymethyl)pyrimidine + 5'-Deoxyadenosine + L-Methionine + Formate + CO (R03472, EC 4.1.99.17). Catalysed by phosphomethylpyrimidine synthase: CFSAN002050_03635.
(7) 4-Amino-2-methyl-5-(phosphooxymethyl)pyrimidine => 4-Amino-5-hydroxymethyl-2-methylpyrimidine diphosphate. ATP + 4-Amino-2-methyl-5-(phosphooxymethyl)pyrimidine <=> ADP + 4-Amino-5-hydroxymethyl-2-methylpyrimidine diphosphate (R04509, EC 2.7.4.7). Catalysed by hydroxymethylpyrimidine/phosphomethylpyrimidine kinase: CFSAN002050_17725.
(8) 4-Amino-5-hydroxymethyl-2-methylpyrimidine diphosphate + 2-(2-Carboxy-4-methylthiazol-5-yl)ethyl phosphate => Thiamin monophosphate. 4-Amino-5-hydroxymethyl-2-methylpyrimidine diphosphate + 2-(2-Carboxy-4-methylthiazol-5-yl)ethyl phosphate <=> Thiamin monophosphate + Diphosphate + CO2 (R10712, EC 2.5.1.3). Catalysed by thiamine-phosphate pyrophosphorylase: CFSAN002050_03630.
(9) Thiamin monophosphate => Thiamin diphosphate. ATP + Thiamin monophosphate <=> ADP + Thiamin diphosphate (R00617, EC 2.7.4.16). Catalysed by thiamine-monophosphate kinase: CFSAN002050_08695.

Siroheme biosynthesis, glutamyl-tRNA => siroheme (module M00846, complete in this genome):
(1) L-Glutamyl-tRNA(Glu) => (S)-4-Amino-5-oxopentanoate. Reaction R04109 (hemA), as in step 2 of module M00121.
(2) (S)-4-Amino-5-oxopentanoate => 5-Aminolevulinate. Reaction R02272 (CFSAN002050_07545), as in step 3 of module M00121.
(3) 5-Aminolevulinate => Porphobilinogen. Reaction R00036 (CFSAN002050_08450), as in step 4 of module M00121.
(4) Porphobilinogen => Hydroxymethylbilane. Reaction R00084 (hemC), as in step 5 of module M00121.
(5) Hydroxymethylbilane => Uroporphyrinogen III. Reaction R03165 (hemD), as in step 6 of module M00121.
(6) Uroporphyrinogen III => Precorrin 2. 2 S-Adenosyl-L-methionine + Uroporphyrinogen III <=> 2 S-Adenosyl-L-homocysteine + Precorrin 2 (R03194, EC 2.1.1.107). Catalysed by uroporphyrin-III C-methyltransferase / precorrin-2 dehydrogenase / sirohydrochlorin ferrochelatase: cysG (CFSAN002050_24350); uroporphyrin-III C-methyltransferase: CFSAN002050_02565.
(7) Precorrin 2 => Sirohydrochlorin. Precorrin 2 + NAD+ <=> Sirohydrochlorin + NADH + H+ (R03947, EC 1.3.1.76). Catalysed by uroporphyrin-III C-methyltransferase / precorrin-2 dehydrogenase / sirohydrochlorin ferrochelatase: cysG.
(8) Sirohydrochlorin => Siroheme. Siroheme + 2 H+ <=> Fe2+ + Sirohydrochlorin (R02864, EC 4.99.1.4). Catalysed by uroporphyrin-III C-methyltransferase / precorrin-2 dehydrogenase / sirohydrochlorin ferrochelatase: cysG.

Ubiquinone biosynthesis, O2-independent, prokaryotes, chorismate (+ polyprenyl-PP) => ubiquinol (module M00989, complete in this genome):
(1) Chorismate <=> 4-Hydroxybenzoate. Reaction R01302 (ubiC), as in step 1 of module M00117.
(2) 4-Hydroxybenzoate + all-trans-Polyprenyl diphosphate => 4-Hydroxy-3-polyprenylbenzoate. Reaction R05000 (ubiA), as in step 2 of module M00117.
(3) 4-Hydroxy-3-polyprenylbenzoate => 2-Polyprenylphenol. Reaction R04985 (CFSAN002050_02775, CFSAN002050_18710, CFSAN002050_20920), as in step 3 of module M00117.
(4) 2-Polyprenylphenol => 2-Polyprenyl-6-hydroxyphenol. 2-Polyprenylphenol + Prephenate + Acceptor <=> 2-Polyprenyl-6-hydroxyphenol + Phenylpyruvate + CO2 + Reduced acceptor (R13439, EC 1.97.1.15). Catalysed by 2-(all-trans-polyprenyl)phenol 6-hydroxylase (prephenate) UbiU: CFSAN002050_23335; 2-(all-trans-polyprenyl)phenol 6-hydroxylase (prephenate) UbiV: CFSAN002050_23340.
(5) 2-Polyprenyl-6-hydroxyphenol => 2-Polyprenyl-6-methoxyphenol. Reaction R08769 (CFSAN002050_18305), as in step 5 of module M00117.
(6) 2-Polyprenyl-6-methoxyphenol => 2-Methoxy-6-all-trans-polyprenyl-1,4-benzoquinol. 2-Polyprenyl-6-methoxyphenol + Prephenate + Acceptor <=> 2-Methoxy-6-all-trans-polyprenyl-1,4-benzoquinol + Phenylpyruvate + CO2 + Reduced acceptor (R13440, EC 1.97.1.15). Catalysed by 2-(all-trans-polyprenyl)phenol 6-hydroxylase (prephenate) UbiU: CFSAN002050_23335; 2-(all-trans-polyprenyl)phenol 6-hydroxylase (prephenate) UbiV: CFSAN002050_23340.
(7) 2-Methoxy-6-all-trans-polyprenyl-1,4-benzoquinol => 5-Methoxy-2-methyl-3-(all-trans-polyprenyl)benzene-1,4-diol. Reaction R09737 (ubiE), as in step 7 of module M00117.
(8) 5-Methoxy-2-methyl-3-(all-trans-polyprenyl)benzene-1,4-diol => 3-Demethylubiquinol. 5-Methoxy-2-methyl-3-(all-trans-polyprenyl)benzene-1,4-diol + Prephenate + Acceptor <=> 3-Demethylubiquinol + Phenylpyruvate + CO2 + Reduced acceptor (R13441, EC 1.97.1.15). Catalysed by 2-(all-trans-polyprenyl)phenol 6-hydroxylase (prephenate) UbiU: CFSAN002050_23335; 2-(all-trans-polyprenyl)phenol 6-hydroxylase (prephenate) UbiV: CFSAN002050_23340.
(9) 3-Demethylubiquinol => Ubiquinol. Reaction R12657 (CFSAN002050_18305), as in step 9 of module M00117.

Tetrahydrofolate biosynthesis, GTP => THF (module M00126, complete in this genome):
(1) GTP => Formamidopyrimidine nucleoside triphosphate. GTP + H2O <=> Formamidopyrimidine nucleoside triphosphate (R00428, EC 3.5.4.16). Catalysed by GTP cyclohydrolase IA: CFSAN002050_17970.
(2) Formamidopyrimidine nucleoside triphosphate => 2,5-Diaminopyrimidine nucleoside triphosphate. Formamidopyrimidine nucleoside triphosphate + H2O <=> 2,5-Diaminopyrimidine nucleoside triphosphate + Formate (R05046, EC 3.5.4.16). Catalysed by GTP cyclohydrolase IA: CFSAN002050_17970.
(3) 2,5-Diaminopyrimidine nucleoside triphosphate <=> 2,5-Diamino-6-(5'-triphosphoryl-3',4'-trihydroxy-2'-oxopentyl)-amino-4-oxopyrimidine (R05048, EC 3.5.4.16). Catalysed by GTP cyclohydrolase IA: CFSAN002050_17970.
(4) 2,5-Diamino-6-(5'-triphosphoryl-3',4'-trihydroxy-2'-oxopentyl)-amino-4-oxopyrimidine => 7,8-Dihydroneopterin 3'-triphosphate. 7,8-Dihydroneopterin 3'-triphosphate + H2O <=> 2,5-Diamino-6-(5'-triphosphoryl-3',4'-trihydroxy-2'-oxopentyl)-amino-4-oxopyrimidine (R04639, EC 3.5.4.16). Catalysed by GTP cyclohydrolase IA: CFSAN002050_17970.
(5) 7,8-Dihydroneopterin 3'-triphosphate => Dihydroneopterin phosphate. 7,8-Dihydroneopterin 3'-triphosphate + H2O <=> Dihydroneopterin phosphate + Diphosphate (R04638, EC 3.6.1.67). Catalysed by dihydroneopterin triphosphate diphosphatase: nudB (CFSAN002050_15970).
(6) Dihydroneopterin phosphate => 7,8-Dihydroneopterin. Reaction R04621. No gene is listed for this step.
(7) 7,8-Dihydroneopterin => 6-(Hydroxymethyl)-7,8-dihydropterin. 7,8-Dihydroneopterin <=> Glycolaldehyde + 6-(Hydroxymethyl)-7,8-dihydropterin (R03504, EC 4.1.2.25). Catalysed by 7,8-dihydroneopterin aldolase/epimerase/oxygenase: folB (CFSAN002050_23015).
(8) 6-(Hydroxymethyl)-7,8-dihydropterin => 6-Hydroxymethyl-7,8-dihydropterin diphosphate. ATP + 6-(Hydroxymethyl)-7,8-dihydropterin <=> AMP + 6-Hydroxymethyl-7,8-dihydropterin diphosphate (R03503, EC 2.7.6.3). Catalysed by 2-amino-4-hydroxy-6-hydroxymethyldihydropteridine diphosphokinase: CFSAN002050_07445.
(9) From the product of step 7: 6-(Hydroxymethyl)-7,8-dihydropterin => Dihydropteroate. 6-(Hydroxymethyl)-7,8-dihydropterin + 4-Aminobenzoate <=> Dihydropteroate + H2O (R03066, EC 2.5.1.15). Catalysed by dihydropteroate synthase: folP (CFSAN002050_23440).
(10) From the product of step 8: 6-Hydroxymethyl-7,8-dihydropterin diphosphate => Dihydropteroate. 6-Hydroxymethyl-7,8-dihydropterin diphosphate + 4-Aminobenzoate <=> Diphosphate + Dihydropteroate (R03067, EC 2.5.1.15). Catalysed by dihydropteroate synthase: folP.
(11) Dihydropteroate => Dihydrofolate. ATP + Dihydropteroate + L-Glutamate <=> ADP + Orthophosphate + Dihydrofolate (R02237, EC 6.3.2.12, 6.3.2.17). Catalysed by dihydrofolate synthase / folylpolyglutamate synthase: CFSAN002050_18760.
(12) Dihydrofolate <=> Tetrahydrofolate. Tetrahydrofolate + NAD+ <=> Dihydrofolate + NADH + H+ (R00936, EC 1.5.1.3). Catalysed by dihydrofolate reductase: folA (CFSAN002050_06885). Alternatively: Tetrahydrofolate + NADP+ <=> Dihydrofolate + NADPH + H+ (R00939, EC 1.5.1.3). Catalysed by dihydrofolate reductase: folA.

Pyridoxal phosphate biosynthesis, erythrose-4P => pyridoxal-P (module M00124, complete in this genome):
(1) D-Erythrose 4-phosphate <=> 4-Phospho-D-erythronate. D-Erythrose 4-phosphate + NAD+ + H2O <=> 4-Phospho-D-erythronate + NADH + H+ (R01825, EC 1.2.1.72). Catalysed by D-erythrose 4-phosphate dehydrogenase: gapA (CFSAN002050_21705).
(2) 4-Phospho-D-erythronate <=> 2-Oxo-3-hydroxy-4-phosphobutanoate. 4-Phospho-D-erythronate + NAD+ <=> 2-Oxo-3-hydroxy-4-phosphobutanoate + NADH + H+ (R04210, EC 1.1.1.290). Catalysed by erythronate-4-phosphate dehydrogenase: CFSAN002050_18785.
